Cardiolipin Biosynthesis CL(16:0/14:0/14:0/18:0) (SMP0280022)

Organism: Mus musculus
Category: Metabolite Pathway / Metabolic

Description:
Cardiolipin (CL) is an important component of the inner mitochondrial membrane where it constitutes about 20% of the total lipid composition. It is essential for the optimal function of numerous enzymes that are involved in mitochondrial energy metabolism (Wikipedia). Cardiolipin biosynthesis occurs mainly in the mitochondria, but there also exists an alternative synthesis route for CDP-diacylglycerol that takes place in the endoplasmic reticulum. This second route may supplement this pathway. All membrane-localized enzymes are coloured dark green in the image. First, dihydroxyacetone phosphate (or glycerone phosphate) from glycolysis is used by the cytosolic enzyme glycerol-3-phosphate dehydrogenase [NAD(+)] to synthesize sn-glycerol 3-phosphate. Second, the mitochondrial outer membrane enzyme glycerol-3-phosphate acyltransferase esterifies an acyl-group to the sn-1 position of sn-glycerol 3-phosphate to form 1-acyl-sn-glycerol 3-phosphate (lysophosphatidic acid or LPA). Third, the enzyme 1-acyl-sn-glycerol-3-phosphate acyltransferase converts LPA into phosphatidic acid (PA or 1,2-diacyl-sn-glycerol 3-phosphate) by esterifying an acyl-group to the sn-2 position of the glycerol backbone. PA is then transferred to the inner mitochondrial membrane to continue cardiolipin synthesis. Fourth, magnesium-dependent phosphatidate cytidylyltransferase catalyzes the conversion of PA into CDP-diacylglycerol. Fifth, CDP-diacylglycerol--glycerol-3-phosphate 3-phosphatidyltransferase synthesizes phosphatidylglycerophosphate (PGP). Sixth, phosphatidylglycerophosphatase and protein-tyrosine phosphatase dephosphorylates PGP to form phosphatidylglycerol (PG). Last, cardiolipin synthase catalyzes the synthesis of cardiolipin by transferring a phosphatidyl group from a second CDP-diacylglycerol to PG. It requires a divalent metal cation cofactor.

Reactions among these elements:
1. Dihydroxyacetone phosphate + NADH => Glycerol 3-phosphate + NAD; catalyst: Glycerol-3-phosphate dehydrogenase [NAD(+)], cytoplasmic (Gpd1)

Proteins:
Glycerol-3-phosphate dehydrogenase [NAD(+)], cytoplasmic (Gpd1, P13707); Glycerol-3-phosphate dehydrogenase [NAD(+)], cytoplasmic (Gpd1, Q5DTS5); 1-Acyl-sn-glycerol-3-phosphate acyltransferase epsilon (Agpat5, Q9D1E8); 1-acyl-sn-glycerol-3-phosphate acyltransferase epsilon (Agpat5, Q8CGN6); Phosphatidate cytidylyltransferase 2 (Cds2, Q99L43); Phosphatidate cytidylyltransferase 2 (Cds2, Q6NSU1); CDP-diacylglycerol--glycerol-3-phosphate 3-phosphatidyltransferase, mitochondrial (Pgs1, Q8BHF7); CDP-diacylglycerol--glycerol-3-phosphate 3-phosphatidyltransferase, mitochondrial (Pgs1, Q8R4R7); Phosphatidylglycerophosphatase and protein-tyrosine phosphatase 1 (Ptpmt1, Q66GT5); Phosphatidylglycerophosphatase and protein-tyrosine phosphatase 1 (Ptpmt1, Q9D622); Glycerol-3-phosphate acyltransferase; Cardiolipin synthase

Genes in the diagram:
Gpam, Crls1

Metabolites:
CDP-DG(14:0/18:0); CDP-DG(16:0/14:0); Coenzyme A; Cytidine monophosphate; Cytidine triphosphate; Dihydroxyacetone phosphate; Glycerol 3-phosphate; Hydrogen Ion; LysoPA(16:0/0:0); NAD; NADH; PA(16:0/14:0); PG(16:0/16:0); PGP(16:0/14:0); Phosphate; Pyrophosphate; Tetradecanoyl-CoA ; Water

References:
PMID 3027100, PMID 3755721, PMID 3015943, PMID 1721057, PMID 16682971, PMID 16141072